One subsystem of Gut microbiome atlas model msp_0390, a genome-scale metabolic model of Bacteroides sp. CAG:1076 (metagenomic species pangenome msp_0390): 17 reactions.
The model file names no subsystems; reactions are grouped by the subsystem or pathway that their identifiers have in BiGG, VMH, KEGG or MetaCyc, so a group may be only a fragment of its pathway.

1. 2-Dehydro-3-deoxy-D-octonate-8-phosphate, EC 2.5.1.55, 4.1.2.16
   H2O + Phosphoenolpyruvate + D-Arabinose5-phosphate => Phosphate + H+ + 3-Deoxy-D-manno-octulosonate8-phosphate  (cytosol)

2. 3-Deoxy-D-manno-octulosonate-8-phosphate 8-phosphohydrolase, EC 3.1.3.45
   H2O + 3-Deoxy-D-manno-octulosonate8-phosphate => Phosphate + H+ + KDO  (cytosol)

3. CTP:3-deoxy-D-manno-octulosonate cytidylyltransferase, EC 2.7.7.38
   CTP + KDO => PPi + CMP-KDO  (cytosol)

4. 3-deoxy-D-manno-octulosonic acid transferase, EC 2.-.-.-
   CMP-KDO + Lipid IV(A) <=> CMP + KDO-lipid IV(A)  (cytosol)

5. 3-deoxy-D-manno-octulosonic acid transferase, EC 2.-.-.-
   CMP-KDO + KDO-lipid IV(A) <=> CMP + kdo2-lipid iva  (cytosol)

6. Endotoxin Synthesis (lauroyl transferase), EC 2.3.1.-
   kdo2-lipid iva + Dodecanoyl-ACP => Lauroyl-KDO2-lipid IV(A) + ACP  (cytosol)

7. sedoheptulose 7-phosphate isomerase, EC 5.-.-.-
   Sedoheptulose7-phosphate <=> D-Glycero-D-manno-heptose7-phosphate  (cytosol)

8. D-glycero-D-manno-heptose 7-phosphate kinase, EC 2.7.-.-, 2.7.1.-
   ATP + D-Glycero-D-manno-heptose7-phosphate => ADP + D-Glycero-D-manno-heptose1-7-bisphosphate  (cytosol)

9. D-glycero-D-manno-heptose 1,7-bisphosphate phosphatase, EC 3.1.-.-
   H2O + D-Glycero-D-manno-heptose1-7-bisphosphate => Phosphate + H+ + D-Glycero-D-manno-heptose1-phosphate  (cytosol)

10. D-glycero-D-manno-hepose 1-phosphate adenyltransferase, EC 2.7.-.-, 2.7.7.-
   ATP + D-Glycero-D-manno-heptose1-phosphate <=> PPi + ADP-D-glycero-D-manno-heptose  (cytosol)

11. ADP-D-glycero-D-manno-heptose 6-epimerase, EC 5.1.3.20
   ADP-D-glycero-D-manno-heptose <=> ADP-L-glycero-D-manno-heptose  (cytosol)

12. (R)-3-Hydroxytetradecanoly-[acyl-carrier-protein]:UDP-N-acetyl-, EC 2.3.1.129
   UDP-N-acetylglucosamine + HMA => UDP-3-O-(beta-hydroxymyristoyl)-N-acetylglucosamine + ACP  (cytosol)

13. UDP-3-O-acetylglucosamine deacetylase, EC 3.5.1.-
   H2O + UDP-3-O-(beta-hydroxymyristoyl)-N-acetylglucosamine => Acetate + UDP-3-O-(beta-hydroxymyristoyl)-D-glucosamine  (cytosol)

14. UDP-3-O-(3-hydroxymyristoyl)glucosamine acyltransferase, EC 2.3.1.-
   UDP-3-O-(beta-hydroxymyristoyl)-D-glucosamine + HMA => H+ + UDP-2,3-bis(3-hydroxytetradecanoyl)glucosamine + ACP  (cytosol)

15. UDP-2,3-bis(3-hydroxytetradecanoyl)glucosamine diphosphatase, EC 3.6.1.-
   H2O + UDP-2,3-bis(3-hydroxytetradecanoyl)glucosamine => UMP + Lipid X  (cytosol)

16. UDP-2,3-bis(3-hydroxytetradecanoyl)-beta-D-glucosamine:2,3-bis-(3-, EC 2.4.1.182
   UDP-2,3-bis(3-hydroxytetradecanoyl)glucosamine + Lipid X <=> UDP + Lipid A disaccharide  (cytosol)

17. ATP:2,3,2',3'-tetrakis(3-hydroxytetradecanoyl)-D-glucosaminyl-beta-, EC 2.7.1.130
   ATP + Lipid A disaccharide => ADP + Lipid IV(A)  (cytosol)

Subsystem: Lipopolysaccharide biosynthesis